One subsystem of AGORA2 Citrobacter freundii 4 7 47CFAA, a genome-scale metabolic model of Citrobacter freundii 4 7 47CFAA, version 2.01: 17 reactions and 26 genes.

reaction | equation | compartment | EC | gene rule | PMID
2-oxodipate:lipoamide 2-oxidoreductase(decarboxylating and acceptor-succinylating) | 2-oxoadipate(2-) + CoA + NAD+ => CO2 + glutaryl-CoA(5-) + NADH | cytosol | - | WP_003832042.1 | -
Lysine biosynthesis AAA pathway 2/AcetylCoA to Lysine | N2-Acetyl-L-aminoadipyl-delta-phosphate + NADPH => N2-Acetyl-L-aminoadipate semialdehyde + NADP+ + phosphate | cytosol | - | WP_003834801.1 or HMPREF9428_RS17810 or WP_003827614.1 | -
N2-(D-1-carboxylethyl)-L-lysine:NADP+ oxidoreductase (L-lysine-forming) | H2O + Lysopine + NADP+ <=> H+ + L-lysine + NADPH + Pyruvate | cytosol | - | WP_003830958.1 or HMPREF9428_RS11340 | -
Lysine 2,3-aminomutase (EC 5.4.3.2) | L-lysine <=> (3S)-3,6-Diaminohexanoate | cytosol | 5.4.3.2 | HMPREF9428_RS12730 | -
lysine decarboxylase | H+ + L-lysine => 1,5-Diaminopentane + CO2 | cytosol | 4.1.1.18 | (WP_003825447.1 or WP_032934133.1) or HMPREF9428_RS15085 | -
L-lysine:oxygen 6-oxidoreductase (deaminating) | H2O + L-lysine + O2 => L-allysine + Hydrogen peroxide + Ammonium | cytosol | - | WP_003830116.1 or HMPREF9428_RS13690 | -
Lysine racemase | L-lysine <=> D-lysine | cytosol | - | HMPREF9428_RS01130 or HMPREF9428_RS15770 | -
4-hydroxy-tetrahydrodipicolinate synthase | L-Aspartate 4-semialdehyde + Pyruvate <=> 4-hydroxy-tetrahydrodipicolinate + H2O + H+ | cytosol | - | 742730.3.4762.peg or 742730.3.63.peg | -
4-hydroxy-tetrahydrodipicolinate reductase | 4-hydroxy-tetrahydrodipicolinate + H+ + NADH <=> H2O + NAD+ + 2,3,4,5-Tetrahydrodipicolinate | cytosol | - | 742730.3.1877.peg | -
tetrahydrodipicolinate succinylase | H2O + Succinyl-CoA + 2,3,4,5-Tetrahydrodipicolinate => CoA + N-Succinyl-2-L-amino-6-oxoheptanedioate | cytosol | 2.3.1.117 | 742730.3.1737.peg | -
succinyldiaminopimelate transaminase | 2-Oxoglutarate + N-Succinyl-LL-2,6-diaminoheptanedioate <=> L-glutamate + N-Succinyl-2-L-amino-6-oxoheptanedioate | cytosol | 2.6.1.17 | 742730.3.1223_8.peg | -
N-acetyl-L,L-diaminopimelate deacetylase | H2O + N6-Acetyl-LL-2,6-diaminoheptanedioate <=> LL-2,6-Diaminoheptanedioate + Acetate | cytosol | 3.5.1.47 | 742730.3.1614_17.peg | -
diaminopimelate epimerase | LL-2,6-Diaminoheptanedioate <=> meso-2,6-Diaminoheptanedioate | cytosol | 5.1.1.7 | HMPREF9428_RS15595 or WP_003017933.1 | -
diaminopimelate decarboxylase | meso-2,6-Diaminoheptanedioate + H+ => CO2 + L-lysine | cytosol | 4.1.1.20 | 742730.3.1603_22.peg or 742730.3.4482_21.peg | -
HMR 6975 | S-Adenosyl-L-methionine + Peptidyl-L-lysine => Protein N6-Methyl-L-Lysine + S-Adenosyl-L-homocysteine | cytosol | 2.1.1.43 | HMPREF9428_RS01585 | -
S-Adenosyl-L-Methionine:Cytochrome-C-L-Lysine N6-Methyltransferase | Protein N6-Methyl-L-Lysine + S-Adenosyl-L-methionine => Protein N6,N6-dimethyl-L-lysine + S-Adenosyl-L-homocysteine | cytosol | 2.1.1.43 | HMPREF9428_RS01585 | -
succinyl-diaminopimelate desuccinylase | H2O + N-Succinyl-LL-2,6-diaminoheptanedioate => LL-2,6-Diaminoheptanedioate + Succinate | cytosol | 3.5.1.18 | 742730.3.4755.peg | -

Genes: WP_003832042.1, 742730.3.1877.peg, 742730.3.4762.peg, 742730.3.63.peg, WP_003834801.1, HMPREF9428_RS17810, WP_003827614.1, WP_003830958.1, HMPREF9428_RS11340, 742730.3.1614_17.peg, 742730.3.1603_22.peg, 742730.3.4482_21.peg, HMPREF9428_RS15595, WP_003017933.1, HMPREF9428_RS01585, HMPREF9428_RS12730, WP_003825447.1, WP_032934133.1, HMPREF9428_RS15085, WP_003830116.1, HMPREF9428_RS13690, HMPREF9428_RS01130, HMPREF9428_RS15770, 742730.3.4755.peg, 742730.3.1223_8.peg, 742730.3.1737.peg

Subsystem: Lysine metabolism